Nucleotide metabolism - Enterobacter sp. ODB01
KEGG pathway end01232
Organism: Enterobacter sp. ODB01 (Prokaryotes > Bacteria > Enterobacteria > Enterobacter)
Genes are placed on KEGG's reference pathway by orthology. The organism may not use every step.
Class: Pathway map

[Deoxyribonucleotide biosynthesis, ADP/GDP/CDP/UDP => dATP/dGTP/dCTP/dUTP (module M00053, complete in this genome)]
Step 1: ADP => dADP. dADP + Thioredoxin disulfide + H2O <=> Thioredoxin + ADP (R02017, EC 1.17.4.1). Catalysed by ribonucleoside-diphosphate reductase alpha chain: A4308_02040, A4308_19965; ribonucleoside-diphosphate reductase beta chain: A4308_02045, A4308_19970.
Step 2: dADP <=> dATP. ATP + dADP <=> ADP + dATP (R01137, EC 2.7.4.6). Catalysed by nucleoside-diphosphate kinase: A4308_21150.
Step 3: New starting compound: GDP => dGDP. dGDP + Thioredoxin disulfide + H2O <=> GDP + Thioredoxin (R02019, EC 1.17.4.1). Catalysed by ribonucleoside-diphosphate reductase alpha chain: A4308_02040, A4308_19965; ribonucleoside-diphosphate reductase beta chain: A4308_02045, A4308_19970.
Step 4: dGDP <=> dGTP. ATP + dGDP <=> ADP + dGTP (R01857, EC 2.7.4.6). Catalysed by nucleoside-diphosphate kinase: A4308_21150.
Step 5: New starting compound: CDP => dCDP. dCDP + Thioredoxin disulfide + H2O <=> Thioredoxin + CDP (R02024, EC 1.17.4.1). Catalysed by ribonucleoside-diphosphate reductase alpha chain: A4308_02040, A4308_19965; ribonucleoside-diphosphate reductase beta chain: A4308_02045, A4308_19970.
Step 6: dCDP <=> dCTP. ATP + dCDP <=> ADP + dCTP (R02326, EC 2.7.4.6). Catalysed by nucleoside-diphosphate kinase: A4308_21150.
Step 7: New starting compound: UDP <=> dUDP. dUDP + Thioredoxin disulfide + H2O <=> Thioredoxin + UDP (R02018, EC 1.17.4.1). Catalysed by ribonucleoside-diphosphate reductase alpha chain: A4308_02040, A4308_19965; ribonucleoside-diphosphate reductase beta chain: A4308_02045, A4308_19970.
Step 8: dUDP <=> dUTP. ATP + dUDP <=> ADP + dUTP (R02331, EC 2.7.4.6). Catalysed by nucleoside-diphosphate kinase: A4308_21150.

[Pyrimidine deoxyribonucleotide biosynthesis, UDP => dTTP (module M00938, complete in this genome)]
Step 1: UDP <=> dUDP. Reaction R02018 (A4308_02040, A4308_19965, A4308_02045, A4308_19970), as in step 7 of module M00053.
Step 2: dUDP <=> dUTP. Reaction R02331 (A4308_21150), as in step 8 of module M00053.
Step 3: dUTP => dUMP. dUTP + H2O <=> dUMP + Diphosphate (R02100, EC 3.6.1.23). Catalysed by dUTP diphosphatase: A4308_07670.
Step 4: dUMP => dTMP. dUMP + 5,10-Methylenetetrahydrofolate <=> Dihydrofolate + dTMP (R02101, EC 2.1.1.45). Catalysed by thymidylate synthase: A4308_02730.
Step 5: dTMP => dTDP. ATP + dTMP <=> ADP + dTDP (R02094, EC 2.7.4.9). Catalysed by dTMP kinase: A4308_13305.
Step 6: dTDP <=> dTTP. ATP + dTDP <=> ADP + dTTP (R02093, EC 2.7.4.6). Catalysed by nucleoside-diphosphate kinase: A4308_21150.

[Guanine ribonucleotide biosynthesis, IMP => GDP,GTP (module M00050, complete in this genome)]
Step 1: IMP => Xanthosine 5'-phosphate. IMP + NAD+ + H2O <=> Xanthosine 5'-phosphate + NADH + H+ (R01130, EC 1.1.1.205). Catalysed by IMP dehydrogenase: A4308_21080.
Step 2: Xanthosine 5'-phosphate => GMP. ATP + Xanthosine 5'-phosphate + Ammonia <=> AMP + Diphosphate + GMP (R01230, EC 6.3.5.2). Catalysed by GMP synthase (glutamine-hydrolysing): guaA (A4308_21075). Alternatively: ATP + Xanthosine 5'-phosphate + L-Glutamine + H2O <=> AMP + Diphosphate + GMP + L-Glutamate (R01231, EC 6.3.5.2). Catalysed by GMP synthase (glutamine-hydrolysing): guaA.
Step 3: GMP <=> GDP. ATP + GMP <=> ADP + GDP (R00332, EC 2.7.4.8). Catalysed by guanylate kinase: gmk (A4308_07635).
Step 4: GDP <=> GTP. ATP + GDP <=> ADP + GTP (R00330, EC 2.7.4.6). Catalysed by nucleoside-diphosphate kinase: A4308_21150.

[Adenine ribonucleotide biosynthesis, IMP => ADP,ATP (module M00049, complete in this genome)]
Step 1: IMP => N6-(1,2-Dicarboxyethyl)-AMP. GTP + IMP + L-Aspartate <=> GDP + Orthophosphate + N6-(1,2-Dicarboxyethyl)-AMP (R01135, EC 6.3.4.4). Catalysed by adenylosuccinate synthase: A4308_00755.
Step 2: N6-(1,2-Dicarboxyethyl)-AMP => AMP. N6-(1,2-Dicarboxyethyl)-AMP <=> Fumarate + AMP (R01083, EC 4.3.2.2). Catalysed by adenylosuccinate lyase: A4308_13475.
Step 3: AMP <=> ADP. ATP + AMP <=> 2 ADP (R00127, EC 2.7.4.3). Catalysed by adenylate kinase: adk (A4308_09185).
Step 4: ADP <=> ATP. ATP + NDP <=> ADP + Nucleoside triphosphate (R00331, EC 2.7.4.6). Catalysed by nucleoside-diphosphate kinase: A4308_21150.

[Pyrimidine ribonucleotide biosynthesis, UMP => UDP/UTP,CDP/CTP (module M00052, partly present)]
Step 1: UMP <=> UDP. Reaction R00158. No gene is listed for this step.
Step 2: UDP <=> UTP. ATP + UDP <=> ADP + UTP (R00156, EC 2.7.4.6). Catalysed by nucleoside-diphosphate kinase: A4308_21150.
Step 3: UTP => CTP. ATP + UTP + Ammonia <=> ADP + Orthophosphate + CTP (R00571, EC 6.3.4.2). Catalysed by CTP synthase: pyrG (A4308_02535). Alternatively: ATP + UTP + L-Glutamine + H2O <=> ADP + Orthophosphate + CTP + L-Glutamate (R00573, EC 6.3.4.2). Catalysed by CTP synthase: pyrG.
Step 4: CTP <=> CDP. ATP + CDP <=> ADP + CTP (R00570, EC 2.7.4.6). Catalysed by nucleoside-diphosphate kinase: A4308_21150.

[Adenine ribonucleotide degradation, AMP => Urate (module M00958, partly present)]
Step 1: AMP => IMP. Reaction R00181. No gene is listed for this step.
Step 2: IMP => Inosine. IMP + H2O <=> Inosine + Orthophosphate (R01126, EC 3.1.3.5, 3.1.3.-). Catalysed by 5'-nucleotidase: A4308_10185; 5'/3'-nucleotidase: surE (A4308_02430); 5'-nucleotidase / UDP-sugar diphosphatase: ushA (A4308_09210); GMP/IMP 5'-nucleotidase: A4308_05415.
Step 3: From the substrate of step 1: AMP => Adenosine. AMP + H2O <=> Adenosine + Orthophosphate (R00183, EC 3.1.3.5). Catalysed by 5'-nucleotidase: A4308_10185; 5'/3'-nucleotidase: surE; 5'-nucleotidase / UDP-sugar diphosphatase: ushA.
Step 4: Adenosine => Inosine. Adenosine + H2O <=> Inosine + Ammonia (R01560, EC 3.5.4.4). Catalysed by adenosine deaminase: A4308_14405; purine-nucleoside/S-methyl-5'-thioadenosine phosphorylase / adenosine deaminase: A4308_01660.
Step 5: Inosine <=> Hypoxanthine. Inosine + Orthophosphate <=> Hypoxanthine + alpha-D-Ribose 1-phosphate (R01863, EC 2.4.2.1). Catalysed by purine-nucleoside phosphorylase: A4308_20685; purine-nucleoside/S-methyl-5'-thioadenosine phosphorylase / adenosine deaminase: A4308_01660; purine/pyrimidine-nucleoside phosphorylase: A4308_08695.
Step 6: Hypoxanthine => Xanthine. Reaction R01768 or R01769. No gene is listed for this step.
Step 7: Xanthine => Urate. Reaction R02103 or R02107. No gene is listed for this step.

[Guanine ribonucleotide degradation, GMP => Urate (module M00959, partly present)]
Step 1: GMP => Guanosine. GMP + H2O <=> Guanosine + Orthophosphate (R01227, EC 3.1.3.5, 3.1.3.-). Catalysed by 5'-nucleotidase: A4308_10185; 5'/3'-nucleotidase: surE; 5'-nucleotidase / UDP-sugar diphosphatase: ushA; GMP/IMP 5'-nucleotidase: A4308_05415.
Step 2: Guanosine <=> Guanine. Guanosine + Orthophosphate <=> Guanine + alpha-D-Ribose 1-phosphate (R02147, EC 2.4.2.1). Catalysed by purine-nucleoside phosphorylase: A4308_20685; purine-nucleoside/S-methyl-5'-thioadenosine phosphorylase / adenosine deaminase: A4308_01660; purine/pyrimidine-nucleoside phosphorylase: A4308_08695.
Step 3: Guanine => Xanthine. Guanine + H2O <=> Xanthine + Ammonia (R01676, EC 3.5.4.3). Catalysed by guanine deaminase: A4308_12705.
Step 4: Xanthine => Urate. Reaction R02103 or R02107. No gene is listed for this step.

[Further reactions]
- AMP => Adenine. AMP + H2O <=> Adenine + D-Ribose 5-phosphate (R00182, EC 3.2.2.4). Catalysed by AMP nucleosidase: A4308_19105; pyrimidine/purine-5'-nucleotide nucleosidase: A4308_02605.
- Adenine <=> AMP. AMP + Diphosphate <=> Adenine + 5-Phospho-alpha-D-ribose 1-diphosphate (R00190, EC 2.4.2.7). Catalysed by adenine phosphoribosyltransferase: A4308_09160.
- dGTP => Deoxyguanosine. dGTP + H2O <=> Deoxyguanosine + Triphosphate (R01856, EC 3.1.5.1). Catalysed by dGTPase: A4308_00135.
- dGMP => Deoxyguanosine. dGMP + H2O <=> Deoxyguanosine + Orthophosphate (R01968, EC 3.1.3.5, 3.1.3.89). Catalysed by 5'-nucleotidase: A4308_10185; 5'/3'-nucleotidase: surE; 5'-deoxynucleotidase: A4308_20170; 5'-nucleotidase / UDP-sugar diphosphatase: ushA.
- Deoxyguanosine <=> Guanine. Deoxyguanosine + Orthophosphate <=> Guanine + 2-Deoxy-D-ribose 1-phosphate (R01969, EC 2.4.2.1). Catalysed by purine-nucleoside phosphorylase: A4308_20685.
- Guanine => GMP. GMP + Diphosphate <=> Guanine + 5-Phospho-alpha-D-ribose 1-diphosphate (R01229, EC 2.4.2.22). Catalysed by xanthine phosphoribosyltransferase: A4308_08470.
- dGMP <=> dGDP. ATP + dGMP <=> ADP + dGDP (R02090, EC 2.7.4.8). Catalysed by guanylate kinase: gmk.
- CMP => Cytosine. CMP + H2O <=> Cytosine + D-Ribose 5-phosphate (R00510, EC 3.2.2.10). Catalysed by pyrimidine/purine-5'-nucleotide nucleosidase: A4308_02605.
- Cytosine => Uracil. Cytosine + H2O <=> Uracil + Ammonia (R00974, EC 3.5.4.1). Catalysed by cytosine/creatinine deaminase: A4308_05310.
- Uracil => UMP. UMP + Diphosphate <=> Uracil + 5-Phospho-alpha-D-ribose 1-diphosphate (R00966, EC 2.4.2.9). Catalysed by uracil phosphoribosyltransferase: upp (A4308_20940).
- UMP => Uridine. UMP + H2O <=> Uridine + Orthophosphate (R00963, EC 3.1.3.5). Catalysed by 5'-nucleotidase: A4308_10185; 5'/3'-nucleotidase: surE; 5'-nucleotidase / UDP-sugar diphosphatase: ushA.
- Uridine => UMP. ATP + Uridine <=> ADP + UMP (R00964, EC 2.7.1.48). Catalysed by uridine kinase: A4308_19425.
- UMP => Uracil. UMP + H2O <=> Uracil + D-Ribose 5-phosphate (R12955, EC 3.2.2.10). Catalysed by pyrimidine/purine-5'-nucleotide nucleosidase: A4308_02605.
- Uridine => UMP. GTP + Uridine <=> GDP + UMP (R00968, EC 2.7.1.48). Catalysed by uridine kinase: A4308_19425.
- Uridine => Uracil. Uridine + H2O <=> Uracil + D-Ribose (R01080, EC 3.2.2.3, 3.2.2.8). Catalysed by pyrimidine-specific ribonucleoside hydrolase: rihA (A4308_10090).
- Uridine <=> Uracil. Uridine + Orthophosphate <=> Uracil + alpha-D-Ribose 1-phosphate (R01876, EC 2.4.2.2, 2.4.2.3). Catalysed by uridine phosphorylase: A4308_06110; purine/pyrimidine-nucleoside phosphorylase: A4308_08695.
- CMP => Cytidine. CMP + H2O <=> Cytidine + Orthophosphate (R00511, EC 3.1.3.5). Catalysed by 5'-nucleotidase: A4308_10185; 5'/3'-nucleotidase: surE; 5'-nucleotidase / UDP-sugar diphosphatase: ushA.
- Cytidine => CMP. ATP + Cytidine <=> ADP + CMP (R00513, EC 2.7.1.48). Catalysed by uridine kinase: A4308_19425.
- CMP <=> CDP. ATP + CMP <=> ADP + CDP (R00512, EC 2.7.4.25). Catalysed by CMP/dCMP kinase: cmk (A4308_11500).
- Cytidine => CMP. GTP + Cytidine <=> GDP + CMP (R00517, EC 2.7.1.48). Catalysed by uridine kinase: A4308_19425.
- Cytidine => Uridine. Cytidine + H2O <=> Uridine + Ammonia (R01878, EC 3.5.4.5). Catalysed by cytidine deaminase: A4308_19680.
- Cytidine => Cytosine. Cytidine + H2O <=> Cytosine + D-Ribose (R02137, EC 3.2.2.8). Catalysed by pyrimidine-specific ribonucleoside hydrolase: rihA.
- Cytidine <=> Cytosine. Cytidine + Orthophosphate <=> Cytosine + alpha-D-Ribose 1-phosphate (R02296, EC 2.4.2.2). Catalysed by purine/pyrimidine-nucleoside phosphorylase: A4308_08695.
- dCTP => dCMP. dCTP + H2O <=> dCMP + Diphosphate (R01668, EC 3.6.1.65). Catalysed by (d)CTP diphosphatase: A4308_13655.
- dUMP => dUDP. ATP + dUMP <=> ADP + dUDP (R02098, EC 2.7.4.9). Catalysed by dTMP kinase: A4308_13305.
- dUMP => Deoxyuridine. dUMP + H2O <=> Deoxyuridine + Orthophosphate (R02102, EC 3.1.3.5, 3.1.3.89). Catalysed by 5'-nucleotidase: A4308_10185; 5'/3'-nucleotidase: surE; 5'-deoxynucleotidase: A4308_20170; 5'-nucleotidase / UDP-sugar diphosphatase: ushA.
- Deoxyuridine => dUMP. ATP + Deoxyuridine <=> ADP + dUMP (R02099, EC 2.7.1.21). Catalysed by thymidine kinase: A4308_17175.
- dCMP => Deoxycytidine. dCMP + H2O <=> Deoxycytidine + Orthophosphate (R01664, EC 3.1.3.5, 3.1.3.89). Catalysed by 5'-nucleotidase: A4308_10185; 5'/3'-nucleotidase: surE; 5'-deoxynucleotidase: A4308_20170; 5'-nucleotidase / UDP-sugar diphosphatase: ushA.
- dCMP <=> dCDP. ATP + dCMP <=> ADP + dCDP (R01665, EC 2.7.4.25). Catalysed by CMP/dCMP kinase: cmk.
- Deoxycytidine => Deoxyuridine. Deoxycytidine + H2O <=> Deoxyuridine + Ammonia (R02485, EC 3.5.4.5). Catalysed by cytidine deaminase: A4308_19680.
- dCTP => dUTP. dCTP + H2O <=> dUTP + Ammonia (R02325, EC 3.5.4.13). Catalysed by dCTP deaminase: A4308_19420.
- dTMP => Thymidine. dTMP + H2O <=> Thymidine + Orthophosphate (R01569, EC 3.1.3.5, 3.1.3.89). Catalysed by 5'-nucleotidase: A4308_10185; 5'/3'-nucleotidase: surE; 5'-deoxynucleotidase: A4308_20170; 5'-nucleotidase / UDP-sugar diphosphatase: ushA.
- Thymidine => dTMP. ATP + Thymidine <=> ADP + dTMP (R01567, EC 2.7.1.21). Catalysed by thymidine kinase: A4308_17175.
- dTMP => Thymine. dTMP + H2O <=> Thymine + 2-Deoxy-D-ribose 1-phosphate (R12956, EC 3.2.2.10). Catalysed by pyrimidine/purine-5'-nucleotide nucleosidase: A4308_02605.
- Thymidine <=> Thymine. Thymidine + Orthophosphate <=> Thymine + 2-Deoxy-D-ribose 1-phosphate (R01570, EC 2.4.2.2). Catalysed by purine/pyrimidine-nucleoside phosphorylase: A4308_08695.
- dTTP => dTMP. dTTP + H2O <=> dTMP + Diphosphate (R11323, EC 3.6.1.9, 3.6.1.-). Catalysed by nucleoside triphosphate diphosphatase: mazG (A4308_02540); nucleoside triphosphate pyrophosphatase: A4308_04645.
- Inosine <=> IMP. ATP + Inosine <=> ADP + IMP (R01131, EC 2.7.1.73). Catalysed by inosine kinase: A4308_09195.
- Adenosine <=> Adenine. Adenosine + Orthophosphate <=> Adenine + alpha-D-Ribose 1-phosphate (R01561, EC 2.4.2.1). Catalysed by purine-nucleoside phosphorylase: A4308_20685; purine-nucleoside/S-methyl-5'-thioadenosine phosphorylase / adenosine deaminase: A4308_01660; purine/pyrimidine-nucleoside phosphorylase: A4308_08695.
- Xanthine => Xanthosine 5'-phosphate. Xanthosine 5'-phosphate + Diphosphate <=> Xanthine + 5-Phospho-alpha-D-ribose 1-diphosphate (R02142, EC 2.4.2.22). Catalysed by xanthine phosphoribosyltransferase: A4308_08470.
- Xanthosine 5'-phosphate => Xanthosine. Xanthosine 5'-phosphate + H2O <=> Xanthosine + Orthophosphate (R02719, EC 3.1.3.5). Catalysed by 5'-nucleotidase: A4308_10185; 5'/3'-nucleotidase: surE; 5'-nucleotidase / UDP-sugar diphosphatase: ushA.
- Xanthosine <=> Xanthine. Xanthosine + Orthophosphate <=> Xanthine + alpha-D-Ribose 1-phosphate (R02297, EC 2.4.2.1). Catalysed by purine-nucleoside phosphorylase: A4308_20685; purine/pyrimidine-nucleoside phosphorylase: A4308_08695.
- ATP => AMP. ATP + H2O <=> AMP + Diphosphate (R00087, EC 3.6.1.9). Catalysed by nucleoside triphosphate diphosphatase: mazG.
- ATP => dATP. ATP + Formate <=> dATP + CO2 + H2O (R11634, EC 1.1.98.6). Catalysed by ribonucleoside-triphosphate reductase (formate): A4308_00390.
- GTP => GMP. GTP + H2O <=> GMP + Diphosphate (R00426, EC 3.6.1.9). Catalysed by nucleoside triphosphate diphosphatase: mazG.
- GTP => dGTP. GTP + Formate <=> dGTP + CO2 + H2O (R11633, EC 1.1.98.6). Catalysed by ribonucleoside-triphosphate reductase (formate): A4308_00390.
- UTP => UMP. UTP + H2O <=> UMP + Diphosphate (R00662, EC 3.6.1.9, 3.6.1.-). Catalysed by nucleoside triphosphate diphosphatase: mazG; nucleoside triphosphate pyrophosphatase: A4308_04645; UTP pyrophosphatase: A4308_03925.
- UTP => dUTP. UTP + Formate <=> dUTP + CO2 + H2O (R11635, EC 1.1.98.6). Catalysed by ribonucleoside-triphosphate reductase (formate): A4308_00390.
- CTP => CMP. CTP + H2O <=> CMP + Diphosphate (R00515, EC 3.6.1.65, 3.6.1.9, 3.6.1.-). Catalysed by nucleoside triphosphate diphosphatase: mazG; nucleoside triphosphate pyrophosphatase: A4308_04645; (d)CTP diphosphatase: A4308_13655.
- CTP => dCTP. CTP + Formate <=> dCTP + CO2 + H2O (R11636, EC 1.1.98.6). Catalysed by ribonucleoside-triphosphate reductase (formate): A4308_00390.
- Guanosine <=> GMP. ATP + Guanosine <=> ADP + GMP (R01228, EC 2.7.1.73). Catalysed by inosine kinase: A4308_09195.
- XTP => Xanthosine 5'-phosphate. XTP + H2O <=> Xanthosine 5'-phosphate + Diphosphate (R02720, EC 3.6.1.66). Catalysed by XTP/dITP diphosphohydrolase: A4308_03275.
- dIDP <=> dITP. ATP + dIDP <=> ADP + dITP (R03530, EC 2.7.4.6). Catalysed by nucleoside-diphosphate kinase: A4308_21150.
- dITP => 2'-Deoxyinosine 5'-phosphate. dITP + H2O <=> 2'-Deoxyinosine 5'-phosphate + Diphosphate (R03531, EC 3.6.1.66). Catalysed by XTP/dITP diphosphohydrolase: A4308_03275.
- 2'-Deoxyinosine 5'-phosphate => Deoxyinosine. 2'-Deoxyinosine 5'-phosphate + H2O <=> Deoxyinosine + Orthophosphate (R12958, EC 3.1.3.5, 3.1.3.89). Catalysed by 5'-nucleotidase: A4308_10185; 5'/3'-nucleotidase: surE; 5'-deoxynucleotidase: A4308_20170; 5'-nucleotidase / UDP-sugar diphosphatase: ushA.
- Deoxyinosine <=> Hypoxanthine. Deoxyinosine + Orthophosphate <=> Hypoxanthine + 2-Deoxy-D-ribose 1-phosphate (R02748, EC 2.4.2.1). Catalysed by purine-nucleoside phosphorylase: A4308_20685.
- IDP <=> ITP. ATP + IDP <=> ADP + ITP (R00722, EC 2.7.4.6). Catalysed by nucleoside-diphosphate kinase: A4308_21150.
- dAMP <=> dADP. ATP + dAMP <=> ADP + dADP (R01547, EC 2.7.4.3). Catalysed by adenylate kinase: adk.
- dAMP => Deoxyadenosine. dAMP + H2O <=> Deoxyadenosine + Orthophosphate (R02088, EC 3.1.3.5, 3.1.3.89). Catalysed by 5'-nucleotidase: A4308_10185; 5'/3'-nucleotidase: surE; 5'-deoxynucleotidase: A4308_20170; 5'-nucleotidase / UDP-sugar diphosphatase: ushA.
- Deoxyadenosine => Deoxyinosine. Deoxyadenosine + H2O <=> Deoxyinosine + Ammonia (R02556, EC 3.5.4.4). Catalysed by adenosine deaminase: A4308_14405.
- Deoxyadenosine <=> Adenine. Deoxyadenosine + Orthophosphate <=> Adenine + 2-Deoxy-D-ribose 1-phosphate (R02557, EC 2.4.2.1). Catalysed by purine-nucleoside phosphorylase: A4308_20685.

[Modules complete in this genome]
- Adenine ribonucleotide biosynthesis, IMP => ADP,ATP (M00049)
- Guanine ribonucleotide biosynthesis, IMP => GDP,GTP (M00050)
- Deoxyribonucleotide biosynthesis, ADP/GDP/CDP/UDP => dATP/dGTP/dCTP/dUTP (M00053)
- Pyrimidine deoxyribonucleotide biosynthesis, UDP => dTTP (M00938)
